Lreu_se (Lactobacillus_reuteri_MM41A_GEM): Folate biosynthesis
Organism: Limosilactobacillus reuteri
11 reactions and 7 genes.
The model file names no subsystems; reactions are grouped by the subsystem or pathway that their identifiers have in BiGG, VMH, KEGG or MetaCyc, so a group may be only a fragment of its pathway.

1. GTP 8 9 hydrolase (rxn00302_c0), EC 3.5.4.16
   H2O + GTP -> Formamidopyrimidine nucleoside triphosphate  (cytosol_0)
   Genes: MBLCLPDI_01414

2. formamidopyrimidine nucleoside triphosphate amidohydrolase (rxn03419_c0), EC 3.5.4.16
   H2O + Formamidopyrimidine nucleoside triphosphate <-> Formate + H+ + 2,5-Diaminopyrimidine nucleoside triphosphate  (cytosol_0)
   Genes: MBLCLPDI_01414

3. 2 5 Diaminopyrimidine nucleoside triphosphate mutase (rxn03421_c0), EC 3.5.4.16
   2,5-Diaminopyrimidine nucleoside triphosphate <-> 2,5-Diamino-6-(5'-triphosphoryl-3',4'-trihydroxy-2'-oxopentyl)- amino-4-oxopyrimidine  (cytosol_0)
   Genes: MBLCLPDI_01414

4. 2 Amino 4 hydroxy 6 erythro 1 2 3 trihydroxypropyl dihydropteridine triphosphate hydrolase (rxn03174_c0), EC 3.5.4.16
   2,5-Diamino-6-(5'-triphosphoryl-3',4'-trihydroxy-2'-oxopentyl)- amino-4-oxopyrimidine -> H2O + 7,8-Dihydroneopterin 3'-triphosphate  (cytosol_0)
   Genes: MBLCLPDI_01414

5. 2 Amino 4 hydroxy 6 erythro 1 2 3 trihydroxypropyl dihydropteridine triphosphate phosphohydrolase alkaline optimum (rxn03167_c0), EC 3.1.3.1
   3 H2O + 7,8-Dihydroneopterin 3'-triphosphate -> 3 Phosphate + 3 H+ + Dihydroneopterin  (cytosol_0)
   Genes: MBLCLPDI_01928

6. 2 amino 4 hydroxy 6 D erythro 1 2 3 trihydroxypropyl 7 8 dihydropteridine glycolaldehyde lyase (rxn02504_c0), EC 4.1.2.25
   Dihydroneopterin <-> Glycolaldehyde + 6-hydroxymethyl dihydropterin  (cytosol_0)
   Genes: MBLCLPDI_01416

7. ATP 2 amino 4 hydroxy 6 hydroxymethyl 7 8 dihydropteridine 6 pyrophosphotransferase (rxn02503_c0), EC 2.7.6.3
   ATP + 6-hydroxymethyl dihydropterin <-> AMP + H+ + 2-Amino-4-hydroxy-6-hydroxymethyl-7-8-dihydropteridinediphosphate  (cytosol_0)
   Genes: MBLCLPDI_01415

8. 2 amino 4 hydroxy 6 hydroxymethyl 7 8 dihydropteridine diphosphate 4 aminobenzoate 2 amino 4 hydroxydihydropteridine 6 methenyltransferase (rxn02201_c0), EC 2.5.1.15
   ABEE + 2-Amino-4-hydroxy-6-hydroxymethyl-7-8-dihydropteridinediphosphate -> PPi + H+ + Dihydropteroate  (cytosol_0)
   Genes: MBLCLPDI_01411

9. 2 amino 4 hydroxy 6 hydroxymethyl 7 8 dihydropteridine 4 aminobenzoate 2 amino 4 hydroxydihydropteridine 6 methenyltransferase (rxn02200_c0), EC 2.5.1.15
   ABEE + 6-hydroxymethyl dihydropterin <-> H2O + Dihydropteroate  (cytosol_0)
   Genes: MBLCLPDI_01411

10. 7,8-dihydropteroate:L-glutamate ligase (ADP-forming) (rxn01603_c0), EC 6.3.2.12, 6.3.2.17
   ATP + L-Glutamate + Dihydropteroate -> ADP + Phosphate + H+ + Dihydrofolate  (cytosol_0)
   Genes: (MBLCLPDI_01413 or MBLCLPDI_00560) and (MBLCLPDI_01413 or MBLCLPDI_00560)

11. Tetrahydrofolate:L-glutamate gamma-ligase (ADP-forming) (rxn00689_c0), EC 6.3.2.17
   ATP + L-Glutamate + Tetrahydrofolate -> ADP + Phosphate + H+ + THF-L-glutamate  (cytosol_0)
   Genes: (MBLCLPDI_01413 or MBLCLPDI_00560) and (MBLCLPDI_00560 or MBLCLPDI_01413)

Genes: MBLCLPDI_01411, MBLCLPDI_01416, MBLCLPDI_01414, MBLCLPDI_01415, MBLCLPDI_01928, MBLCLPDI_01413, MBLCLPDI_00560